One subsystem of AGORA2 Staphylococcus aureus O11, a genome-scale metabolic model of Staphylococcus aureus O11, version 2.01: 180 reactions and 147 genes (part 2 of 2).

86. Glycyl-L-phenylalanine transport via ABC system
   ATP [cytosol] + Glycylphenylalanine [extracellular space] + H2O [cytosol] → ADP [cytosol] + Glycylphenylalanine [cytosol] + H+ [cytosol] + phosphate [cytosol]
   Genes: (SaO11_00876 or SaO11_00880) or (SaO11_00882 or SaO11_00874) or (SaO11_00879 or SaO11_00875) or SaO11_02259 or (SaO11_00182 or SaO11_00877 or SaO11_00878)

87. Glycyl-L-proline transport via ABC system
   ATP [cytosol] + Glycylproline [extracellular space] + H2O [cytosol] → ADP [cytosol] + Glycylproline [cytosol] + H+ [cytosol] + phosphate [cytosol]
   Genes: (SaO11_00880 or SaO11_00876) or (SaO11_00882 or SaO11_00874) or (SaO11_00875 or SaO11_00879) or SaO11_02259 or (SaO11_00182 or SaO11_00877 or SaO11_00878)

88. Glycyl-L-tyrosine transport via ABC system
   ATP [cytosol] + Glycyl-L-tyrosine [extracellular space] + H2O [cytosol] → ADP [cytosol] + Glycyl-L-tyrosine [cytosol] + H+ [cytosol] + phosphate [cytosol]
   Genes: (SaO11_00880 or SaO11_00876) or (SaO11_00882 or SaO11_00874) or (SaO11_00879 or SaO11_00875) or SaO11_02259 or (SaO11_00877 or SaO11_00182 or SaO11_00878)

89. Glycine Reversible Transport via Proton Symport
   Glycine [extracellular space] + H+ [extracellular space] ⇌ Glycine [cytosol] + H+ [cytosol]
   Genes: 948561.3.1491_7.peg or 948561.3.391_7.peg

90. H2O Transport via Diffusion
   H2O [extracellular space] ⇌ H2O [cytosol]

91. h2s transport (diffusion)
   Hydrogen sulfide [extracellular space] ⇌ Hydrogen sulfide [cytosol]

92. Heme transport via ABC system, EC 3.6.3.41
   ATP [cytosol] + H2O [cytosol] + Protoheme [extracellular space] → ADP [cytosol] + H+ [cytosol] + Protoheme [cytosol] + phosphate [cytosol]
   Genes: (SaO11_00924 or SaO11_01981 or SaO11_00074) and SaO11_01980 and SaO11_01979

93. Mercury (Hg+2) ABC transporter
   ATP [cytosol] + H2O [cytosol] + Hg2+ [cytosol] → ADP [cytosol] + H+ [cytosol] + Hg2+ [extracellular space] + phosphate [cytosol]
   Genes: SaO11_02335

94. Transport of L-Histidine by Y+ Transporter
   L-histidine [cytosol] ⇌ L-histidine [extracellular space]
   Genes: 948561.3.1095_16.peg

95. Hydroxymethylpyrimidine transport via ABC
   4-Amino-5-hydroxymethyl-2-methylpyrimidine [extracellular space] + ATP [cytosol] + H2O [cytosol] → 4-Amino-5-hydroxymethyl-2-methylpyrimidine [cytosol] + ADP [cytosol] + H+ [cytosol] + phosphate [cytosol]
   Genes: 948561.3.459_28.peg or 948561.3.460_29.peg or 948561.3.461_26.peg

96. L-isoleucine reversible transport via proton symport
   H+ [extracellular space] + L-isoleucine [extracellular space] ⇌ H+ [cytosol] + L-isoleucine [cytosol]
   Genes: SaO11_01288 or SaO11_00139 or SaO11_00254

97. Transport of L-Isoleucine  via Sodium Symport
   L-isoleucine [extracellular space] + Sodium [extracellular space] → L-isoleucine [cytosol] + Sodium [cytosol]
   Genes: 948561.3.870_27.peg or 948561.3.990_27.peg

98. Inosine Transport in via Proton Symport, Reversible
   H+ [extracellular space] + Inosine [extracellular space] ⇌ H+ [cytosol] + Inosine [cytosol]
   Genes: SaO11_00501

99. Lactose transport via PEP:Pyr PTS, EC 2.8.3.1
   Lactose [extracellular space] + Phosphoenolpyruvate [cytosol] → Lactose 6-phosphate [cytosol] + Pyruvate [cytosol]
   Genes: SaO11_01994 or SaO11_01995 or SaO11_01994

100. L-leucine reversible transport via proton symport
   H+ [extracellular space] + L-leucine [extracellular space] ⇌ H+ [cytosol] + L-leucine [cytosol]
   Genes: SaO11_01288 or SaO11_00139 or SaO11_00254

101. Transport of L-Leucine via Sodium Symport
   L-leucine [extracellular space] + Sodium [extracellular space] → L-leucine [cytosol] + Sodium [cytosol]
   Genes: 948561.3.870_27.peg or 948561.3.990_27.peg

102. L-lysine transport out via proton antiport (cytoplasm to extracellular)
   H+ [extracellular space] + L-lysine [cytosol] → H+ [cytosol] + L-lysine [extracellular space]
   Genes: SaO11_00774

103. L-Lactate Reversible Transport via Proton Symport
   H+ [extracellular space] + L-lactate [extracellular space] ⇌ H+ [cytosol] + L-lactate [cytosol]
   Genes: SaO11_00069 or SaO11_02168

104. na1[c]/malate symporter
   L-malate [extracellular space] + Sodium [extracellular space] ⇌ L-malate [cytosol] + Sodium [cytosol]
   Genes: SaO11_02470

105. L-malate reversible transport via proton symport
   H+ [extracellular space] + L-malate [extracellular space] ⇌ H+ [cytosol] + L-malate [cytosol]
   Genes: SaO11_02470

106. maltohexaose transport via ABC system
   ATP [cytosol] + H2O [cytosol] + Maltohexaose [extracellular space] → ADP [cytosol] + H+ [cytosol] + Maltohexaose [cytosol] + phosphate [cytosol]
   Genes: SaO11_00160 or SaO11_00161 or SaO11_00159

107. Maltotriose transport via ABC system, EC 3.6.3
   ATP [cytosol] + H2O [cytosol] + maltotriose [extracellular space] → ADP [cytosol] + H+ [cytosol] + maltotriose [cytosol] + phosphate [cytosol]
   Genes: SaO11_00159 and SaO11_00160 and unknown gene and SaO11_00161

108. maltose transport via ABC system, EC 3.6.3.19
   ATP [cytosol] + H2O [cytosol] + Maltose [extracellular space] → ADP [cytosol] + H+ [cytosol] + Maltose [cytosol] + phosphate [cytosol]
   Genes: SaO11_00161 and SaO11_00160 and SaO11_00159

109. maltose transport via PEP:Pyr PTS
   Maltose [extracellular space] + Phosphoenolpyruvate [cytosol] → Maltose 6-phosphate [cytosol] + Pyruvate [cytosol]
   Genes: unknown gene and SaO11_00968 and SaO11_00187 and SaO11_00187

110. Mannose-6-phosphate transport via phosphate antiport
   D-Mannose 6-phosphate [extracellular space] + 2 phosphate [cytosol] → D-Mannose 6-phosphate [cytosol] + 2 phosphate [extracellular space]
   Genes: SaO11_00166

111. mannose transport via ABC transporter
   ATP [cytosol] + H2O [cytosol] + D-Mannose [extracellular space] → ADP [cytosol] + H+ [cytosol] + D-Mannose [cytosol] + phosphate [cytosol]

112. D-mannose transport via PEP:Pyr PTS
   D-Mannose [extracellular space] + Phosphoenolpyruvate [cytosol] → D-Mannose 6-phosphate [cytosol] + Pyruvate [cytosol]
   Genes: SaO11_02419 and SaO11_02419 and unknown gene and SaO11_00968 and SaO11_02419

113. L-methionyl-L-alanine transport via ABC system
   ATP [cytosol] + H2O [cytosol] + L-methionyl-L-alanine [extracellular space] → ADP [cytosol] + H+ [cytosol] + L-methionyl-L-alanine [cytosol] + phosphate [cytosol]
   Genes: (SaO11_00880 or SaO11_00876) or (SaO11_00882 or SaO11_00874) or (SaO11_00879 or SaO11_00875) or SaO11_02259 or (SaO11_00877 or SaO11_00182 or SaO11_00878)

114. D-methionine transport via ABC system
   ATP [cytosol] + H2O [cytosol] + D-Methionine [extracellular space] → ADP [cytosol] + H+ [cytosol] + D-Methionine [cytosol] + phosphate [cytosol]
   Genes: (SaO11_00787 or SaO11_00443) and unknown gene and (SaO11_00444 or SaO11_00788)

115. L-methionine S-oxide transport via ABC system
   ATP [cytosol] + H2O [cytosol] + L-Methionine Sulfoxide [extracellular space] → ADP [cytosol] + H+ [cytosol] + L-Methionine Sulfoxide [cytosol] + phosphate [cytosol]
   Genes: (SaO11_00444 or SaO11_00788) and unknown gene and (SaO11_00787 or SaO11_00443)

116. L-methionine R-oxide transport via ABC system
   ATP [cytosol] + H2O [cytosol] + L-methionine-R-sulfoxide [extracellular space] → ADP [cytosol] + H+ [cytosol] + L-methionine-R-sulfoxide [cytosol] + phosphate [cytosol]
   Genes: (SaO11_00444 or SaO11_00788) and (SaO11_00787 or SaO11_00443) and unknown gene

117. L-methionine transport via ABC system
   ATP [cytosol] + H2O [cytosol] + L-methionine [extracellular space] → ADP [cytosol] + H+ [cytosol] + L-methionine [cytosol] + phosphate [cytosol]
   Genes: 948561.3.1380_26.peg or 948561.3.1381_27.peg or 948561.3.1382_28.peg or 948561.3.1821_25.peg or 948561.3.1823_23.peg or 948561.3.2523_25.peg or 948561.3.2525_23.peg

118. L-methionine reversible transport via proton symport
   H+ [extracellular space] + L-methionine [extracellular space] ⇌ H+ [cytosol] + L-methionine [cytosol]
   Genes: 948561.3.1085.peg

119. Menaquinone Secretion/ Uptake (Menaquinone 8)
   Menaquinone 8 [cytosol] ⇌ Menaquinone 8 [extracellular space]

120. mannitol transport via PEP:Pyr PTS
   D-Mannitol [extracellular space] + Phosphoenolpyruvate [cytosol] → D-Mannitol 1-phosphate [cytosol] + Pyruvate [cytosol]
   Genes: SaO11_00968 and unknown gene and SaO11_01961 and SaO11_01963 and SaO11_01961

121. manganese transport via ABC system, EC 3.6.3.35
   ATP [cytosol] + H2O [cytosol] + Mn2+ [extracellular space] → ADP [cytosol] + H+ [cytosol] + Mn2+ [cytosol] + phosphate [cytosol]
   Genes: SaO11_00611 and unknown gene and SaO11_00613 and SaO11_00612

122. manganese transport in via proton symport
   H+ [extracellular space] + Mn2+ [extracellular space] → H+ [cytosol] + Mn2+ [cytosol]
   Genes: SaO11_00989

123. Menaquinone 7 secretion
   Menaquinone 7 [cytosol] → Menaquinone 7 [extracellular space]

124. Nicotinic acid transport by proton symport reversible
   H+ [cytosol] + Nicotinate [cytosol] ⇌ H+ [extracellular space] + Nicotinate [extracellular space]

125. sodium transport out via proton antiport
   H+ [extracellular space] + Sodium [cytosol] → H+ [cytosol] + Sodium [extracellular space]
   Genes: (SaO11_00896 or SaO11_02235 or SaO11_00610) or (SaO11_02099 and (SaO11_00896 or SaO11_00610 or SaO11_02235))

126. Nicotinamide transport by proton symport reversible
   H+ [cytosol] + Nicotinamide [cytosol] ⇌ H+ [extracellular space] + Nicotinamide [extracellular space]

127. Transport of Ammonium ion, EC 3.2.1.18
   Ammonium [extracellular space] ⇌ Ammonium [cytosol]

128. nitrate transport in via proton symport
   H+ [extracellular space] + Nitrate [extracellular space] → H+ [cytosol] + Nitrate [cytosol]
   Genes: SaO11_02189

129. nitrate transport in via nitrite antiport
   Nitrite [cytosol] + Nitrate [extracellular space] → Nitrite [extracellular space] + Nitrate [cytosol]
   Genes: 948561.3.1441_9.peg

130. O2 transport in via diffusion
   O2 [extracellular space] → O2 [cytosol]

131. Lead (Pb+2) ABC transporter
   ATP [cytosol] + H2O [cytosol] + Lead [cytosol] → ADP [cytosol] + H+ [cytosol] + Lead [extracellular space] + phosphate [cytosol]
   Genes: SaO11_02335

132. pimelate transport via diffusion, reversible
   Pimelate [extracellular space] ⇌ Pimelate [cytosol]

133. phosphate transport via ABC system, EC 3.6.3.27
   ATP [cytosol] + H2O [cytosol] + phosphate [extracellular space] → ADP [cytosol] + H+ [cytosol] + 2 phosphate [cytosol]
   Genes: SaO11_01268 and SaO11_01267 and SaO11_01269 and SaO11_01270

134. PIt6b irreversible
   H+ [extracellular space] + phosphate [extracellular space] → H+ [cytosol] + phosphate [cytosol]
   Genes: SaO11_00643

135. PIt7ir
   3 Sodium [extracellular space] + phosphate [extracellular space] → 3 Sodium [cytosol] + phosphate [cytosol]
   Genes: SaO11_00066

136. Pantothenate sodium symporter
   Sodium [extracellular space] + (R)-Pantothenate [extracellular space] → Sodium [cytosol] + (R)-Pantothenate [cytosol]
   Genes: 948561.3.1209.peg

137. Diphosphate export via proton symport
   H+ [cytosol] + Diphosphate [cytosol] → H+ [extracellular space] + Diphosphate [extracellular space]
   Genes: SaO11_00643

138. Transport of Proline via Pat4
   L-proline [extracellular space] ⇌ L-proline [cytosol]
   Genes: SaO11_00550

139. L proline transport in via proton symport
   H+ [extracellular space] + L-proline [extracellular space] → H+ [cytosol] + L-proline [cytosol]
   Genes: SaO11_00550

140. Na+/Proline-L Symporter
   Sodium [extracellular space] + L-proline [extracellular space] → Sodium [cytosol] + L-proline [cytosol]
   Genes: SaO11_01793

141. Putrescine-ABC transport, EC 3.6.3.31
   ATP [cytosol] + H2O [cytosol] + Putrescine [extracellular space] → ADP [cytosol] + H+ [cytosol] + phosphate [cytosol] + Putrescine [cytosol]
   Genes: unknown genes and SaO11_00985 and SaO11_00983 and unknown gene and SaO11_00984 and SaO11_00986

142. riboflavin transport in via proton symport reversible
   H+ [extracellular space] + Riboflavin [extracellular space] ⇌ H+ [cytosol] + Riboflavin [cytosol]
   Genes: SaO11_01357

143. salicin transport via PEP:Pyr PTS
   Phosphoenolpyruvate [cytosol] + Salicin [extracellular space] → Pyruvate [cytosol] + Salicin 6-phosphate [cytosol]
   Genes: unknown genes and SaO11_00968 and unknown genes

144. D sorbitol transport via PEPPyr PTS
   Phosphoenolpyruvate [cytosol] + D-glucitol [extracellular space] → Pyruvate [cytosol] + D-Sorbitol 6-phosphate [cytosol]
   Genes: SaO11_00968 and unknown genes

145. L-serine reversible transport via proton symport
   H+ [extracellular space] + L-serine [extracellular space] ⇌ H+ [cytosol] + L-serine [cytosol]
   Genes: SaO11_01548 or SaO11_02234

146. Siroheme transport via ABC system
   ATP [cytosol] + H2O [cytosol] + Siroheme [extracellular space] → ADP [cytosol] + H+ [cytosol] + phosphate [cytosol] + Siroheme [cytosol]

147. sulfate transport in via proton symport
   H+ [extracellular space] + sulfate [extracellular space] ⇌ H+ [cytosol] + sulfate [cytosol]

148. spermidine transport via ABC system, EC 3.6.3.31
   ATP [cytosol] + H2O [cytosol] + Spermidine [extracellular space] → ADP [cytosol] + H+ [cytosol] + phosphate [cytosol] + Spermidine [cytosol]
   Genes: unknown genes and SaO11_00985 and SaO11_00983 and unknown gene and SaO11_00986 and SaO11_00984

149. succinate transport via proton symport
   H+ [extracellular space] + Succinate [extracellular space] ⇌ H+ [cytosol] + Succinate [cytosol]

150. sucrose transport via PEP:Pyr PTS, EC 2.7.1.69
   Phosphoenolpyruvate [cytosol] + Sucrose [extracellular space] → Pyruvate [cytosol] + Sucrose 6-phosphate [cytosol]
   Genes: SaO11_02180 and SaO11_00968 and unknown gene and SaO11_02180

151. Thymidine Transport in via Proton Symport Reversible
   H+ [extracellular space] + Thymidine [extracellular space] ⇌ H+ [cytosol] + Thymidine [cytosol]
   Genes: SaO11_00501

152. thiamine transport via ABC system
   ATP [cytosol] + H2O [cytosol] + Thiamin [extracellular space] → ADP [cytosol] + H+ [cytosol] + phosphate [cytosol] + Thiamin [cytosol]

153. Thiamine Transprot (Passive - Red Blood Cell)
   Thiamin [extracellular space] ⇌ Thiamin [cytosol]

154. Trimethylamine N-oxide transport via proton symport, reversible
   H+ [extracellular space] + Trimethylamine N-oxide [extracellular space] ⇌ H+ [cytosol] + Trimethylamine N-oxide [cytosol]

155. Trimethylamine transport via proton symport, reversible
   H+ [extracellular space] + trimethylamine [extracellular space] ⇌ H+ [cytosol] + trimethylamine [cytosol]

156. trehalose transport via PEP:Pyr PTS, EC 2.7.1.69
   Phosphoenolpyruvate [cytosol] + Trehalose [extracellular space] → Pyruvate [cytosol] + alpha,alpha-Trehalose 6-phosphate [cytosol]
   Genes: SaO11_00454 and unknown gene and SaO11_00968 and SaO11_00454

157. uracil transport in via proton symport
   H+ [extracellular space] + uracil [extracellular space] → H+ [cytosol] + uracil [cytosol]
   Genes: SaO11_01083

158. Urea Transport via Facilitate Diffusion
   Urea [extracellular space] ⇌ Urea [cytosol]
   Genes: SaO11_02086

159. Uridine Transport in via Proton Symport Reversible
   H+ [extracellular space] + Uridine [extracellular space] ⇌ H+ [cytosol] + Uridine [cytosol]
   Genes: SaO11_00501

160. L-valine reversible transport via proton symport
   H+ [extracellular space] + L-valine [extracellular space] ⇌ H+ [cytosol] + L-valine [cytosol]
   Genes: SaO11_00139 or SaO11_00254 or SaO11_01288

161. L-Valine Transport in via Sodium Symport
   Sodium [extracellular space] + L-valine [extracellular space] → Sodium [cytosol] + L-valine [cytosol]
   Genes: 948561.3.870_27.peg or 948561.3.990_27.peg

162. xanthine transport in via proton symport
   H+ [extracellular space] + Xanthine [extracellular space] → H+ [cytosol] + Xanthine [cytosol]
   Genes: SaO11_00395

163. zinc transport via ABC system, EC 3.6.3.5
   ATP [cytosol] + H2O [cytosol] + Zinc [extracellular space] → ADP [cytosol] + H+ [cytosol] + phosphate [cytosol] + Zinc [cytosol]
   Genes: SaO11_01421 and unknown gene and SaO11_01422

164. Major Facilitator (Mfs) Tcdb:2.A.18.6.3
   L-glutamate [extracellular space] + Sodium [extracellular space] → L-glutamate [cytosol] + Sodium [cytosol]
   Genes: SaO11_02144

165. Free Diffusion
   formaldehyde [extracellular space] ⇌ formaldehyde [cytosol]

166. Major Facilitator(MFS) TCDB:2.A.1.14.6
   Chloride [extracellular space] ⇌ Chloride [cytosol]

167. Adenosylcobalamin transport via ABC system
   Adenosylcobalamin [extracellular space] + ATP [cytosol] + H2O [cytosol] → Adenosylcobalamin [cytosol] + ADP [cytosol] + H+ [cytosol] + phosphate [cytosol]
   Genes: 948561.3.1652_55.peg

168. Release of B12 by SIMPle Diffusion
   Adenosylcobalamin [cytosol] → Adenosylcobalamin [extracellular space]

169. Cob(1)alamin transport via ABC system, EC 3.6.3.33
   ATP [cytosol] + Cob(I)alamin [extracellular space] + H2O [cytosol] → ADP [cytosol] + Cob(I)alamin [cytosol] + H+ [cytosol] + phosphate [cytosol]

170. Cobalamin secretion
   Cob(I)alamin [cytosol] → Cob(I)alamin [extracellular space]

171. Copper transport via ABC system, EC 3.6.3.4
   ATP [cytosol] + Cu2+ [extracellular space] + H2O [cytosol] → ADP [cytosol] + Cu2+ [cytosol] + H+ [cytosol] + phosphate [cytosol]
   Genes: SaO11_02335

172. Copper export via ATPase, EC 3.6.3, 3.6.3.4
   ATP [cytosol] + Cu2+ [cytosol] + H2O [cytosol] → ADP [cytosol] + Cu2+ [extracellular space] + H+ [cytosol] + phosphate [cytosol]
   Genes: SaO11_02335

173. H+/K+ Gastric/Non-Gastric P-ATPase And ABC ATPase, EC 3.6.3.10, 3.6.3.12
   ATP [cytosol] + H2O [cytosol] + potassium [extracellular space] → ADP [cytosol] + H+ [extracellular space] + potassium [cytosol] + phosphate [cytosol]
   Genes: SaO11_01886 or SaO11_01887 or SaO11_01885

174. potassium transport via uniport reversible (facilitated diffusion)
   potassium [extracellular space] ⇌ potassium [cytosol]

175. potassium proton antiporter irreversible
   H+ [extracellular space] + potassium [cytosol] → H+ [cytosol] + potassium [extracellular space]
   Genes: SaO11_00972

176. ammonium transport out via K+ antiport
   potassium [cytosol] + Ammonium [extracellular space] → potassium [extracellular space] + Ammonium [cytosol]
   Genes: SaO11_01853

177. magnesium transport via ABC system, EC 3.6.3.2
   ATP [cytosol] + H2O [cytosol] + magnesium [extracellular space] → ADP [cytosol] + H+ [cytosol] + magnesium [cytosol] + phosphate [cytosol]

178. magnesium transport in/out via permease (no H+)
   magnesium [cytosol] ⇌ magnesium [extracellular space]
   Genes: SaO11_02146 or SaO11_02179

179. D-ribose transport out via ABC system
   ATP [cytosol] + H2O [cytosol] + D-ribose [cytosol] → ADP [cytosol] + H+ [cytosol] + phosphate [cytosol] + D-ribose [extracellular space]
   Genes: unknown genes and SaO11_00215

180. D-ribose transport via ABC system, EC 3.6.3.17
   ATP [cytosol] + H2O [cytosol] + D-ribose [extracellular space] → ADP [cytosol] + H+ [cytosol] + phosphate [cytosol] + D-ribose [cytosol]
   Genes: unknown genes and SaO11_00215) or SaO11_00216

Subsystem: Transport, extracellular